Path2Models BMID000000140404: Glycosaminoglycan biosynthesis - heparan sulfate / heparin
Organism: Rattus norvegicus
9 reactions and 10 genes.
The model assigns no subsystems; reactions are grouped by the KEGG pathway of their KEGG reaction, so a group may be only a fragment of its pathway. Arrows are two-way because the pipeline did not curate directions.

reaction | equation | compartment | EC | gene rule | PMID
MNXR59976_i | UDP + MNXM9333 <=> alpha-N-Acetyl-D-glucosaminyl-(1->4)-beta-D-glucuronosyl-(1->3)-beta-D-galactosyl-(1->3)-beta-D-galactosyl-(1->4)-beta-D-xylosylproteoglycan + UDP-alpha-D-glucuronate(3-) | intracellular | 2.4.1.225 | Ext1 or Ext2 | -
MNXR59971_i: UDP-N-acetyl-D-glucosamine:beta-D-glucuronosyl-(1->3)-beta-D-galactosyl-(1->3)-beta-D-galactosyl-(1->4)-beta-D-xylosyl-proteoglycan | H(+) + UDP + alpha-N-Acetyl-D-glucosaminyl-(1->4)-beta-D-glucuronosyl-(1->3)-beta-D-galactosyl-(1->3)-beta-D-galactosyl-(1->4)-beta-D-xylosylproteoglycan <=> UDP-N-acetyl-alpha-D-glucosamine(2-) + 3-beta-D-Glucuronosyl-3-beta-D-galactosyl-4-beta-D-galactosyl-O-beta-D-xylosylprotein | intracellular | 2.4.1.223 | Extl2 or Extl3 | -
MNXR56699_i: UDPglucuronate:3-beta-D-galactosyl-4-beta-D-galactosyl-O-beta-D-xylosylprotein D-glucuronosyltransferase | UDP + 3-beta-D-Glucuronosyl-3-beta-D-galactosyl-4-beta-D-galactosyl-O-beta-D-xylosylprotein <=> 3-beta-D-Galactosyl-4-beta-D-galactosyl-O-beta-D-xylosylprotein + UDP-alpha-D-glucuronate(3-) | intracellular | 2.4.1.135 | B3gat3 | -
MNXR59969_i | UDP + 3-beta-D-Galactosyl-4-beta-D-galactosyl-O-beta-D-xylosylprotein <=> UDP-alpha-D-galactose + MNXM9277 | intracellular | 2.4.1.134 | B3galt6 | -
MNXR59968_i | UDP + MNXM9277 <=> UDP-alpha-D-galactose + D-Xylosylprotein | intracellular | 2.4.1.133 | B4galt7 | -
MNXR59967_i | H(+) + UDP + D-Xylosylprotein <=> UDP-alpha-D-xylose + Protein serine | intracellular | 2.4.2.26 | Xylt1 or Xylt2 | -
MNXR61388_i | UDP + MNXM97345 <=> MNXM13392 + UDP-alpha-D-glucuronate(3-) | intracellular | 2.4.1.225 | Ext1 or Ext2 | -
MNXR59977_i | UDP-N-acetyl-alpha-D-glucosamine(2-) + MNXM9333 <=> MNXM13392 + UDP | intracellular | 2.4.1.224 | Extl1 or Extl3 | -
MNXR61389_i | UDP + MNXM97623 <=> UDP-N-acetyl-alpha-D-glucosamine(2-) + MNXM97345 | intracellular | 2.4.1.224 | Ext1 or Ext2 | -